Glutathione metabolism in Lactobacillus crispatus
Subsystem of Lactobacillus crispatus strain C25 (Tjmoutinho/Lactobacillus), a genome-scale metabolic model of Lactobacillus crispatus. It holds 3 reactions and 3 genes.
The model file names no subsystems; reactions are grouped by the subsystem or pathway that their identifiers have in BiGG, VMH, KEGG or MetaCyc, so a group may be only a fragment of its pathway.

- H2O + Cys-Gly <-> Glycine + L-Cysteine in the cytosol. L-cysteinylglycine dipeptidase (EC 3.4.11.1, 3.4.11.2, 3.4.11.23), encoded by 47770__SBML_DOT,SBML_DOT__peg_._1364 or 47770__SBML_DOT,SBML_DOT__peg_._372.
- L-Glutamate + Cys-Gly -> H2O + GSH in the cytosol. glutathione gamma-glutamylaminopeptidase (EC 2.3.2.2, 3.4.19.13), no gene assigned.
- 2 GSH + H2S2O3 <-> H+ + Sulfite + Oxidized glutathione + H2S in the cytosol. Thiosulfate:thiol sulfurtransferase (EC 2.8.1.3), encoded by 47770__SBML_DOT,SBML_DOT__peg_._1535.